Phosphatidylethanolamine Biosynthesis PE(22:1(13Z)/18:2(9Z,12Z)) (SMP0131584, PW133252)

Organism: Mus musculus
Category: Metabolite Pathway / Metabolic
Propagated by homology from PW016544

Description:
Phosphatidylethanolamines (PE) are a class of phospholipids that incorporate a phosphoric acid headgroup into a diacylglycerol backbone. They are the second most abundant phospholipid in eukaryotic cell membranes, and contrary to phosphatidylcholine, it is concentrated with phosphatidylserine in the cell membrane's inner leaflet. In Homo sapiens, there exist two phosphatidylethanolamine biosynthesis pathways. In the visualization, all enzymes that are dark green in colour are membrane-localized. The first pathway synthesizes phosphatidylethanolamine from ethanolamine via the Kennedy pathway. First, the cytosol-localized enzyme choline/ethanolamine kinase catalyzes the conversion of choline into phosphocholine. Second, choline-phosphate cytidylyltransferase, localized to the endoplasmic reticulum membrane, catalyzes the conversion of phosphocholine to CDP-choline. Last, choline/ethanolaminephosphotransferase catalyzes phosphatidylcholine biosynthesis from CDP-choline. It requires either magnesium or manganese ions as cofactors. Phosphatidylethanolamine is also synthesized from phosphatidylserine at the mitochondrial inner membrane by phosphatidylserine decarboxylase. Phosphatidylserine, itself, is synthesized using a base-exchange reaction with phosphatidylcholine. This reaction is catalyzed by phosphatidylserine synthase which is located in the endoplasmic reticulum membrane.

Proteins:
Ethanolamine-phosphate cytidylyltransferase (Pcyt2, Q922E4)

Metabolites:
Adenosine diphosphate; Adenosine triphosphate; Carbon dioxide; CDP-ethanolamine; Choline; Cytidine monophosphate; Cytidine triphosphate; DG(22:1(13Z)/18:2(9Z,12Z)/0:0); Ethanolamine; Hydrogen Ion; L-Serine; O-Phosphoethanolamine; PC(22:1(13Z)/18:2(9Z,12Z)); PE(22:1(13Z)/18:2(9Z,12Z)); Phosphatidylcholine; PS(22:1(13Z)/18:2(9Z,12Z)); Pyrophosphate

Reactions among these elements:
1. Ethanolamine + Adenosine triphosphate => O-Phosphoethanolamine + Adenosine diphosphate + Hydrogen Ion; catalysed by Choline/ethanolamine kinase (Chka)
2. Cytidine triphosphate + O-Phosphoethanolamine => Pyrophosphate + CDP-ethanolamine; catalysed by Ethanolamine-phosphate cytidylyltransferase (Pcyt2)
3. CDP-ethanolamine + DG(22:1(13Z)/18:2(9Z,12Z)/0:0) => Cytidine monophosphate + PE(22:1(13Z)/18:2(9Z,12Z)); catalysed by Choline/ethanolaminephosphotransferase
4. PC(22:1(13Z)/18:2(9Z,12Z)) + L-Serine => Choline + PS(22:1(13Z)/18:2(9Z,12Z)); catalysed by Phosphatidylserine synthase
5. PS(22:1(13Z)/18:2(9Z,12Z)) => PE(22:1(13Z)/18:2(9Z,12Z)) + Carbon dioxide; catalysed by Phosphatidylserine decarboxylase

References:
PMID 9714798, PMID 10706593, PMID 19468303, PMID 15489334, PMID 21183079, PMID 9516423